AGORA2 Enterococcus faecalis JH1: Vitamin B2 metabolism
Organism: Enterococcus faecalis JH1
7 reactions and 11 genes.

- 2,5-Diamino-6-hydroxy-4-(5-phosphoribosylamino)-pyrimidine + H2O + H+ -> 5-Amino-6-(5-phosphoribosylamino)uracil + Ammonium in the cytosol. diaminohydroxyphosphoribosylaminopyrimidine deaminase (EC 3.5.4.26), encoded by WP_002372189.1.
- 4 Fe2+ + 4 H+ + O2 -> 4 Fe3+ + 2 H2O in the cytosol. Ferroxidase (EC 1.16.3.1), encoded by EFIG_RS10370.
- ATP + GTP -> AMP + Guanosine 3-diphosphate 5-triphosphate + H+ in the cytosol. GTP diphosphokinase (EC 2.7.6.5), encoded by EFIG_RS16065 or (WP_002381475.1 or EFIG_RS18500 or WP_002357079.1).
- H2O + NMN -> phosphate + N-Ribosylnicotinamide in the cytosol. 5-Nucleotidase (dTMP) (EC 3.1.3.35, 3.1.3.5, 3.1.3.89), encoded by EFIG_RS12495 or WP_002386325.1.
- ATP + Riboflavin -> ADP + FMN + H+ in the cytosol. Riboflavin Kinase (EC 2.7.1.26), encoded by 565648.4.2354_17_19.peg.
- ATP + FMN + H+ -> FAD + Diphosphate in the cytosol. FMN Adenylyltransferase (EC 2.7.7.2), encoded by 565648.4.2354_17_19.peg.
- FMN + H+ + NADH -> Reduced FMN + NAD+ in the cytosol. FMN reductase (EC 1.5.1.29), encoded by WP_002365529.1 or WP_002365723.1.

Genes: WP_002372189.1, EFIG_RS10370, 565648.4.2354_17_19.peg, WP_002365529.1, WP_002365723.1, EFIG_RS16065, WP_002381475.1, EFIG_RS18500, WP_002357079.1, EFIG_RS12495, WP_002386325.1